Pathway: Galactose metabolism - Chryseobacterium sp. PMSZPI
KEGG pathway chrr00052
Organism: Chryseobacterium sp. PMSZPI (Prokaryotes > Bacteria > Bacteroidota > Chryseobacterium)
Projected from a reference pathway through KEGG orthologs, so not all of it need apply to this organism.
Only part of this genome's gene assignments is listed here.
Class: Metabolism > Carbohydrate metabolism

Reactions
  UDP-alpha-D-galactose <=> UDP-glucose. UDP-glucose <=> UDP-alpha-D-galactose (R00291, EC 5.1.3.2). Catalysed by UDP-glucose 4-epimerase: galE (ACL0VS_17065).
  D-Tagatose 6-phosphate <=> D-Tagatose 1,6-bisphosphate. D-Tagatose 6-phosphate + ATP <=> D-Tagatose 1,6-bisphosphate + ADP (R03236, EC 2.7.1.11). Catalysed by 6-phosphofructokinase 1: pfkA (ACL0VS_05435).
  D-Tagatose 6-phosphate <=> D-Tagatose 1,6-bisphosphate. CTP + D-Tagatose 6-phosphate <=> CDP + D-Tagatose 1,6-bisphosphate (R03237, EC 2.7.1.11). Catalysed by 6-phosphofructokinase 1: pfkA.
  D-Tagatose 6-phosphate <=> D-Tagatose 1,6-bisphosphate. UTP + D-Tagatose 6-phosphate <=> UDP + D-Tagatose 1,6-bisphosphate (R03238, EC 2.7.1.11). Catalysed by 6-phosphofructokinase 1: pfkA.
  D-Tagatose 6-phosphate <=> D-Tagatose 1,6-bisphosphate. ITP + D-Tagatose 6-phosphate <=> IDP + D-Tagatose 1,6-bisphosphate (R03239, EC 2.7.1.11). Catalysed by 6-phosphofructokinase 1: pfkA.
  alpha-D-Glucose <=> alpha-D-Glucose 6-phosphate. ATP + alpha-D-Glucose <=> ADP + alpha-D-Glucose 6-phosphate (R01786, EC 2.7.1.2). Catalysed by glucokinase: ACL0VS_15475.
